blankName (saracardoso/Metabolic_Models): Glycosphingolipid metabolism
Organism: Homo sapiens
21 reactions and 78 genes.

reaction | equation | compartment | EC | gene rule | PMID
MAR00787 | glucosylceramide pool + H2O → ceramide pool + glucose | lysosome | 3.2.1.45 | GBA1 or SAPCD1 | - Closed in the default model.
MAR00794 | dehydroepiandrosterone sulfate + H2O → dehydroepiandrosterone + H+ + sulfate | cytosol | 3.1.6.2 | STS | - Closed in the default model.
MAR00797 | H2O + SM pool → ceramide pool + H+ + phosphocholine | lysosome | 3.1.4.12 | SMPD3 or SMPD2 or SMPD4 or SMPD1 or ENPP7 | - Closed in the default model.
MAR00808 | globoside + H2O → globotriaosylceramide + N-acetylgalactosamine | lysosome | 3.2.1.52 | HEXB or HEXD or HEXA | -
MAR00804 | globotriaosylceramide + H2O → galactose + LacCer pool | lysosome | 3.2.1.52 | HEXB or HEXD or HEXA | -
MAR00832 | GM1 + H2O → galactose + GM2 | lysosome | 3.2.1.23 | LCT and GLB1L and GLB1 and TMPPE | - Closed in the default model.
MAR00835 | GM2 + GM2A → GM2A-GM2 | lysosome | - | GM2A | -
MAR00836 | GM2A-GM2 + H2O → GM2A + GM3 + N-acetylgalactosamine | lysosome | 3.2.1.52 | HEXB or HEXD or HEXA | -
MAR00826 | GM3 + H2O → LacCer pool + N-acetylneuraminate | lysosome | 3.2.1.18 | NEU2 or NEU3 or NEU4 or NEU1 | -
MAR00914 | H2O + psychosine → galactose + sphingosine | lysosome | 3.2.1.46 | GALC | 8281145
MAR00919 | ceramide pool + UDP-galactose → D-galactosyl-N-acylsphingosine + H+ + UDP | cytosol | 2.4.1.45 | UGT8 | 9125199, 423891, 423891, 423891, 9125199, 9125199
MAR00924 | D-galactosyl-N-acylsphingosine + UDP-galactose → digalactosylceramide + H+ + UDP | cytosol | 2.4.1.- | GLT8D1 or B4GALT7 or PIGV or PIGB or POMGNT1 or B4GALT1 or UGGT2 or GALNTL5 or GALNT7 or B4GALT2 or A4GNT or B4GALT6 or PIGZ or GLT8D2 or B4GALT4 or GCNT7 or STT3A or UGGT1 or B4GALNT3 or PIGM or OGT or GBGT1 or B3GNT7 or B4GALT5 or B4GALT3 or B3GALT2 or B3GALNT2 or POGLUT1 or STT3B or B4GALNT2 or MGAT5B or B3GNT2 or B3GALT1 or FUT9 or POFUT3 or QTGAL or B3GNT4 or B3GNT5 or B3GNT8 or B3GNT3 or FUT7 or B4GALNT4 or B3GALT5 or B3GLCT or ALG1L1P or FUT4 or POFUT4 or B3GNT6 or GLT6D1 or MGAT4D or B3GNT9 or ALG1L2 | 7930586, 7930586, 7930586
MAR00920 | ceramide pool + UDP-galactose → D-galactosyl-N-acylsphingosine + H+ + UDP | Golgi apparatus | 2.4.1.45 | UGT8 | 9125199, 423891, 423891, 423891, 9125199, 9125199 Closed in the default model.
MAR00925 | D-galactosyl-N-acylsphingosine + UDP-galactose → digalactosylceramide + H+ + UDP | Golgi apparatus | 2.4.1.- | GLT8D1 or B4GALT7 or PIGV or PIGB or POMGNT1 or B4GALT1 or UGGT2 or GALNTL5 or GALNT7 or B4GALT2 or A4GNT or B4GALT6 or PIGZ or GLT8D2 or B4GALT4 or GCNT7 or STT3A or UGGT1 or B4GALNT3 or PIGM or OGT or GBGT1 or B3GNT7 or B4GALT5 or B4GALT3 or B3GALT2 or B3GALNT2 or POGLUT1 or STT3B or B4GALNT2 or MGAT5B or B3GNT2 or B3GALT1 or FUT9 or POFUT3 or QTGAL or B3GNT4 or B3GNT5 or B3GNT8 or B3GNT3 or FUT7 or B4GALNT4 or B3GALT5 or B3GLCT or ALG1L1P or FUT4 or POFUT4 or B3GNT6 or GLT6D1 or MGAT4D or B3GNT9 or ALG1L2 | 7930586, 7930586, 7930586 Closed in the default model.
MAR00921 | ceramide pool + UDP-galactose → D-galactosyl-N-acylsphingosine + H+ + UDP | endoplasmic reticulum | 2.4.1.45 | UGT8 | 9125199, 423891, 423891, 423891, 9125199, 9125199 Closed in the default model.
MAR00926 | glucosylceramide pool + UDP-galactose → H+ + LacCer pool + UDP | cytosol | 2.4.1.- | GLT8D1 or B4GALT7 or PIGV or PIGB or POMGNT1 or B4GALT1 or UGGT2 or GALNTL5 or GALNT7 or B4GALT2 or A4GNT or B4GALT6 or PIGZ or GLT8D2 or B4GALT4 or GCNT7 or STT3A or UGGT1 or B4GALNT3 or PIGM or OGT or GBGT1 or B3GNT7 or B4GALT5 or B4GALT3 or B3GALT2 or B3GALNT2 or POGLUT1 or STT3B or B4GALNT2 or MGAT5B or B3GNT2 or B3GALT1 or FUT9 or POFUT3 or QTGAL or B3GNT4 or B3GNT5 or B3GNT8 or B3GNT3 or FUT7 or B4GALNT4 or B3GALT5 or B3GLCT or ALG1L1P or FUT4 or POFUT4 or B3GNT6 or GLT6D1 or MGAT4D or B3GNT9 or ALG1L2 | 11172001, 11172001, 11172001 Closed in the default model.
MAR03248: N-Acylsphingosine Galactosyltransferase | UDP-galactose + ceramide pool → H+ + UDP + D-galactosyl-N-acylsphingosine | extracellular | 2.4.1.47 | - | 423891, 9125199 Closed in the default model.
MAR03249: N-Acylsphingosine Galactosyltransferase | UDP-galactose + ceramide pool → H+ + UDP + D-galactosyl-N-acylsphingosine | nucleus | 2.4.1.47 | - | 423891, 9125199 Closed in the default model.
MAR00790 | H2O + sulfatide → D-galactosyl-N-acylsphingosine + H+ + sulfate | lysosome | 3.1.6.8 | ARSD or ARSA or ARSL | - Closed in the default model.
MAR00792 | D-galactosyl-N-acylsphingosine + PAPS → H+ + PAP + sulfatide | lysosome | 2.8.2.11 | GAL3ST1 | - Closed in the default model.
MAR00793 | D-galactosyl-N-acylsphingosine + H2O → ceramide pool + glucose | lysosome | 3.2.1.46 | GALC | -

Genes: GBA1, SAPCD1, ARSD, ARSA, ARSL, GAL3ST1, GALC, STS, SMPD3, SMPD2, SMPD4, SMPD1, ENPP7, HEXB, HEXD, HEXA, NEU2, NEU3, NEU4, NEU1, LCT, GLB1L, GLB1, TMPPE, GM2A, UGT8, GLT8D1, B4GALT7, PIGV, PIGB, POMGNT1, B4GALT1, UGGT2, GALNTL5, GALNT7, B4GALT2, A4GNT, B4GALT6, PIGZ, GLT8D2, B4GALT4, GCNT7, STT3A, UGGT1, B4GALNT3, PIGM, OGT, GBGT1, B3GNT7, B4GALT5, B4GALT3, B3GALT2, B3GALNT2, POGLUT1, STT3B, B4GALNT2, MGAT5B, B3GNT2, B3GALT1, FUT9, POFUT3, QTGAL, B3GNT4, B3GNT5, B3GNT8, B3GNT3, FUT7, B4GALNT4, B3GALT5, B3GLCT, ALG1L1P, FUT4, POFUT4, B3GNT6, GLT6D1, MGAT4D, B3GNT9, ALG1L2